Path2Models BMID000000141530: Reactions with no subsystem (part 1 of 5)
Organism: Arthrobacter chlorophenolicus (strain A6 / ATCC 700700 / DSM 12829 / JCM 12360)
725 reactions and 596 genes.

- citrate ⇌ acetate + oxaloacetate in the intracellular. citrate oxaloacetate-lyase (forming acetate from the pro-S carboxymethyl group of citrate) (EC 4.1.3.6), encoded by Achl_1409 or Achl_2742 or Achl_2531. KEGG R00362.
- H(+) + thioredoxin + trioxidosulfanidosulfate(1-) + O-acetyl-L-serine zwitterion ⇌ thioredoxin disulfide + acetate + L-cysteine zwitterion + HSO(3)(-) in the intracellular. O3-acetyl-L-serine:thiosulfate 2-amino-2-carboxyethyltransferase (reducing, L-cysteine-forming) (EC 2.5.1.47, 2.5.1.49, 4.2.99.8), encoded by Achl_2195 or Achl_2371 or Achl_1360. KEGG R04859.
- H2O + 1D-myo-inositol 2-acetamido-2-deoxy-alpha-D-glucopyranoside ⇌ acetate + 6-(alpha-D-glucosazaniumyl)-1D-myo-inositol in the intracellular. MNXR64029_i (EC 3.5.1.103), encoded by MetaCyc_GH1A_1264_MONOMER.
- H(+) + acetate + L-methionine zwitterion ⇌ methanethiol + O-acetyl-L-homoserine zwitterion in the intracellular. O-acetyl-L-homoserine:methanethiol 3-amino-3-carboxypropyltransferase (EC 2.5.1.49, 4.2.99.10), encoded by MetaCyc_GH1A_3407_MONOMER or MetaCyc_GH1A_1384_MONOMER. KEGG R00651.
- 1-methylthio-xylulose 5-phosphate: C6H11O7PS + 2 H(+) ⇌ 1-deoxy-D-xylulose 5-phosphate(2-) + methanethiol in the intracellular. RXN-14007, no gene assigned.
- 4-methyl-5-(2-phosphonatooxyethyl)thiazole(2-) ⇌ C15815 + 1-deoxy-D-xylulose 5-phosphate(2-) + L-tyrosine zwitterion in the intracellular. R07464, encoded by Achl_2500. KEGG R07464.
- 2-iminoacetate + C15815 + L-tyrosine zwitterion ⇌ 4-methyl-5-(2-phosphonatooxyethyl)thiazole(2-) in the intracellular. R07465, encoded by Achl_2500. KEGG R07465.
- 2-iminoacetate + 1-deoxy-D-xylulose 5-phosphate(2-) + a thiocarboxy-adenylated-[ThiS-Protein] ⇌ a ThiS sulfur-carrier protein + 2 H2O + (R,Z)- 2-(2-carboxy-4-methylthiazol-5(2H)-ylidene)ethyl phosphate in the intracellular. MNXR24802_i (EC 2.8.1.10), encoded by MetaCyc_GH1A_2552_MONOMER.
- diphosphate(3-) + a carboxy-adenylated-[ThiS sulfur-carrier protein] ⇌ a ThiS sulfur-carrier protein + ATP in the intracellular. MNXR24017_i (EC 2.7.7.73), no gene assigned.
- 2 H(+) + 2-Methyl-4-amino-5-hydroxymethylpyrimidine diphosphate + (R,Z)- 2-(2-carboxy-4-methylthiazol-5(2H)-ylidene)ethyl phosphate ⇌ diphosphate(3-) + CO(2) + thiamine(1+) monophosphate(2-) in the intracellular. MNXR62641_i (EC 2.5.1.3), encoded by MetaCyc_GH1A_2555_MONOMER.
- CoA + pyruvate + NAD(+) ⇌ NADH(2-) + CO(2) + acetyl-CoA(4-) in the intracellular. pyruvate:NAD+ 2-oxidoreductase (CoA-acetylating) (EC 1.2.1.-, 1.2.1.51, 1.2.4.1, 1.8.1.4, 2.3.1.12), encoded by Achl_0813 or Achl_1309 or Achl_1399 or Achl_1400 or Achl_1401 or Achl_1606 or Achl_2203 or Achl_2903 or Achl_2904 or Achl_2905 or Achl_3195 or Achl_3816 or Achl_3817 or Achl_3818 or MetaCyc_GH1A_729_MONOMER or MetaCyc_GH1A_2248_MONOMER. KEGG R00209.
- acetyl-CoA(4-) + Carboxybiotin-carboxyl-carrier protein ⇌ malonyl-CoA(5-) + Holo-[carboxylase] in the intracellular. Acetyl-CoA:carbon-dioxide ligase (ADP-forming) (EC 6.4.1.2), encoded by Achl_0275 or Achl_0174 or Achl_1404. KEGG R04386.
- ATP + bicarbonate + Holo-[carboxylase] ⇌ Carboxybiotin-carboxyl-carrier protein + ADP + phosphate in the intracellular. biotin-carboxyl-carrier-protein:carbon-dioxide ligase (ADP-forming) (EC 6.3.4.14), encoded by Achl_0174 or Achl_1404 or Achl_0275. KEGG R04385.
- CoA + 2-methylacetoacetyl-CoA(4-) ⇌ acetyl-CoA(4-) + propanoyl-CoA in the intracellular. MNXR62028_i (EC 2.3.1.9), encoded by MetaCyc_GH1A_1928_MONOMER or MetaCyc_GH1A_1889_MONOMER or MetaCyc_GH1A_2752_MONOMER or MetaCyc_GH1A_3120_MONOMER or MetaCyc_GH1A_3914_MONOMER or MetaCyc_GH1A_4697_MONOMER.
- H(+) + ADP + phosphate + (S)-methylmalonyl-CoA ⇌ ATP + bicarbonate + propanoyl-CoA in the intracellular. MNXR62080_i (EC 6.4.1.3), encoded by MetaCyc_GH1A_1429_MONOMER.
- H(+) + a carboxylated-biotinylated [BCCP dimer] + ADP + phosphate ⇌ ATP + bicarbonate + a biotinylated [BCCP dimer] in the intracellular. MNXR20175_i (EC 6.3.4.14), no gene assigned.
- 2 H(+) + carbamoyl phosphate(2-) + 2 ADP + phosphate ⇌ NH4(+) + 2 ATP + bicarbonate in the intracellular. R07641 (EC 6.3.4.16, 6.3.5.5), encoded by MetaCyc_GH1A_177_MONOMER or MetaCyc_GH1A_1430_MONOMER or MetaCyc_GH1A_2037_MONOMER or MetaCyc_GH1A_2038_MONOMER. KEGG R07641.
- H(+) + NADH(2-) + bicarbonate + propanoyl-CoA ⇌ CoA + H2O + 2-methyl-3-oxopropanoate + NAD(+) in the intracellular. MNXR61460_i (EC 1.2.1.27), encoded by MetaCyc_GH1A_637_MONOMER or MetaCyc_GH1A_959_MONOMER.
- H2O + prop-2-ynal + NAD(+) ⇌ 2 H(+) + NADH(2-) + propynoate in the intracellular. 2-Propyn-1-al:NAD+ oxidoreductase (EC 1.2.1.3), encoded by Achl_0085 or Achl_2788 or Achl_3306. KEGG R02940.
- CoA + 2-oxoglutarate + NAD(+) ⇌ NADH(2-) + CO(2) + succinyl-CoA(5-) in the intracellular. 2-Oxoglutarate dehydrogenase complex (EC 1.2.1.52, 1.2.4.2, 1.8.1.4, 2.3.1.61), encoded by Achl_0813 or Achl_1309 or Achl_1605 or Achl_1606 or Achl_2379. KEGG R08549.
- 2 H(+) + 2-oxoglutarate + Enzyme N6-(lipoyl)lysine ⇌ CO(2) + [Dihydrolipoyllysine-residue succinyltransferase] S-succinyldihydrolipoyllysine in the intracellular. 2-oxoglutarate:[dihydrolipoyllysine-residue succinyltransferase]-lipoyllysine 2-oxidoreductase (decarboxylating, acceptor-succinylating) (EC 1.2.4.2), encoded by Achl_0813 or Achl_1309 or Achl_1605 or Achl_1606 or Achl_2379. KEGG R01700.
- NAD(+) + (2R,3S)-3-isopropylmalate(2-) ⇌ NADH(2-) + CO(2) + 4-methyl-2-oxopentanoate in the intracellular. RXN-13158.c (EC 1.1.1.85), encoded by Achl_2268 or MetaCyc_GH1A_2315_MONOMER. KEGG R10052.
- H(+) + 2-carboxyl-cerotoyl-CoA ⇌ hexacosanoyl-CoA + CO(2) in the intracellular. MNXR64061_i (EC 6.4.1.3), encoded by MetaCyc_GH1A_1429_MONOMER.
- NADH(2-) + 3-ammonio-2-oxopropyl phosphate(1-) + CO(2) ⇌ 4-(phosphonooxy)-L-threonine + NAD(+) in the intracellular. 4-(phosphonooxy)threonine:NAD oxidoreductase (EC 1.1.1.262), encoded by MetaCyc_GH1A_1124_MONOMER. KEGG R05837.
- H(+) + NADH(2-) + keto-D-fructuronate ⇌ D-mannonate + NAD(+) in the intracellular. MNXR37188_i (EC 1.1.1.57), encoded by MetaCyc_GH1A_797_MONOMER.
- H(+) + NADH(2-) + 3-oxodecanoyl-CoA ⇌ (S)-3-hydroxydecanoyl-CoA + NAD(+) in the intracellular. MNXR62610_i (EC 1.1.1.35), encoded by MetaCyc_GH1A_1677_MONOMER.
- NADH(2-) + CO(2) + D-ribulose 5-phosphate(2-) ⇌ 6-phosphonatooxy-D-gluconate + NAD(+) in the intracellular. MNXR22552_i (EC 1.1.1.-), no gene assigned.
- H(+) + NADH(2-) + 3-[(3aS,4S,5R,7aS)-5-hydroxy-7a-methyl-1-oxo-octahydro-1H-inden-4-yl]-3-oxopropanoyl-CoA ⇌ NAD(+) + 3-[(3aS,4S,5R,7aS)-5-hydroxy-7a-methyl-1-oxo-octahydro-1H-inden-4-yl]-3-hydroxypropanoyl-CoA in the intracellular. MNXR22345_i (EC 1.1.1.35), encoded by MetaCyc_GH1A_1677_MONOMER.
- H2O + (2E)-3-[(3aS,4S,5R,7aS)-5-hydroxy-7a-methyl-1-oxo-octahydro-1H-inden-4-yl]prop-2-enoyl-CoA ⇌ 3-[(3aS,4S,5R,7aS)-5-hydroxy-7a-methyl-1-oxo-octahydro-1H-inden-4-yl]-3-hydroxypropanoyl-CoA in the intracellular. MNXR22344_i (EC 4.2.1.-), no gene assigned.
- 2 H(+) + NADH(2-) + (2-trans-6-trans)-farnesoate ⇌ (2E,6E)-farnesal + H2O + NAD(+) in the intracellular. MNXR62414_i (EC 1.2.1.3), encoded by MetaCyc_GH1A_88_MONOMER.
- H2O + fluoroacetaldehyde + NAD(+) ⇌ 2 H(+) + NADH(2-) + fluoroacetate in the intracellular. fluoroacetaldehyde:NAD+ oxidoreductase (EC 1.2.1.69), no gene assigned. KEGG R07156.
- NADH(2-) + H2O ⇌ (6R)-6beta-hydroxy-1,4,5,6-tetrahydronicotinamide adenine dinucleotide in the intracellular. MNXR22349_i, no gene assigned.
- NADH(2-) + H2O ⇌ (6S)-6beta-hydroxy-1,4,5,6-tetrahydronicotinamide adenine dinucleotide in the intracellular. MNXR22348_i, no gene assigned.
- H2O + octanal + NAD(+) ⇌ 2 H(+) + NADH(2-) + octanoate in the intracellular. MNXR20704_i (EC 1.2.1.3), encoded by MetaCyc_GH1A_81_MONOMER or MetaCyc_GH1A_142_MONOMER or MetaCyc_GH1A_353_MONOMER or MetaCyc_GH1A_577_MONOMER or MetaCyc_GH1A_1300_MONOMER or MetaCyc_GH1A_2845_MONOMER or MetaCyc_GH1A_2856_MONOMER or MetaCyc_GH1A_3110_MONOMER or MetaCyc_GH1A_3192_MONOMER or MetaCyc_GH1A_3364_MONOMER or MetaCyc_GH1A_3391_MONOMER or MetaCyc_GH1A_3553_MONOMER or MetaCyc_GH1A_3642_MONOMER or MetaCyc_GH1A_3674_MONOMER or MetaCyc_GH1A_3732_MONOMER or MetaCyc_GH1A_3745_MONOMER or MetaCyc_GH1A_88_MONOMER.
- H(+) + NADH(2-) + a trans hexadecenoyl-[acp] ⇌ a palmitoyl-[acp] + NAD(+) in the intracellular. MNXR23954_i (EC 1.3.1.9), no gene assigned.
- H2O + a palmitoyl-[acp] ⇌ H(+) + palmitate + holo-[acyl-carrier protein] in the intracellular. MNXR37887_i (EC 3.1.2.14), no gene assigned.
- H2O + a palmitoleoyl-[acp] ⇌ H(+) + holo-[acyl-carrier protein] + palmitoleate in the intracellular. MNXR37888_i (EC 3.1.2.14), no gene assigned.
- H2O + a stearoyl-[acp] ⇌ H(+) + stearate + holo-[acyl-carrier protein] in the intracellular. MNXR63775_i (EC 3.1.2.14), no gene assigned.
- a 3-oxo-cis-vaccenoyl-[acp] + CO(2) + holo-[acyl-carrier protein] ⇌ a palmitoleoyl-[acp] + a malonyl-[acp] in the intracellular. MNXR36778_i (EC 2.3.1.179), no gene assigned.
- H(+) + a trans-Δ3-cis-Δ9-hexadecenoyl-[acp] + NADPH ⇌ NADP(+) + a palmitoleoyl-[acp] in the intracellular. MNXR20971_i (EC 1.3.1.10), no gene assigned.
- H(+) + a cis,cis-delta7,25-3-oxo-C44:2-[acp] + NADPH ⇌ a cis,cis-delta7,25-3-hydroxyC44:2-[acp] + NADP(+) in the intracellular. MNXR64056_i (EC 1.1.1.100), encoded by MetaCyc_GH1A_1909_MONOMER.
- H(+) + NADPH + a 3-oxo-docosapentaenoyl [acp] ⇌ NADP(+) + 3R-hydroxy-docosapentaenoyl [acp] in the intracellular. MNXR62742_i (EC 1.1.1.100), encoded by MetaCyc_GH1A_1909_MONOMER.
- 2 H(+) + riboflavin + NADPH ⇌ H(+) + reduced riboflavin + NADP(+) in the intracellular. reduced-riboflavin:NADP+ oxidoreductase (EC 1.5.1.30, 1.5.1.41), encoded by MetaCyc_GH1A_3467_MONOMER or MetaCyc_GH1A_3875_MONOMER or MetaCyc_GH1A_3950_MONOMER. KEGG R05707.
- H(+) + a 3-oxo-cis-Δ9-hexadecenoyl-[acp] + NADPH ⇌ a 3R-hydroxy cis Δ9-hexadecenoyl-[acp] + NADP(+) in the intracellular. MNXR20969_i (EC 1.1.1.100), encoded by MetaCyc_GH1A_1909_MONOMER.
- a 3R-hydroxy cis Δ9-hexadecenoyl-[acp] ⇌ a trans-Δ3-cis-Δ9-hexadecenoyl-[acp] + H2O in the intracellular. MNXR20970_i (EC 4.2.1.59), no gene assigned.
- H(+) + NADPH + a 3-oxo-hexanoyl-[acp] ⇌ an (R)-3-hydroxyhexanoyl-[acp] + NADP(+) in the intracellular. MNXR23864_i (EC 1.1.1.100), encoded by MetaCyc_GH1A_1909_MONOMER.
- H2O + a trans hex-2-enoyl-[acp] ⇌ an (R)-3-hydroxyhexanoyl-[acp] in the intracellular. MNXR23865_i (EC 4.2.1.59), no gene assigned.
- H(+) + a trans-Δ3-cis-Δ5-dodecenoyl-[acp] + NADPH ⇌ a cis-Δ5-dodecenoyl-[acp] + NADP(+) in the intracellular. MNXR24132_i (EC 1.3.1.10), no gene assigned.
- a 3-oxo-cis-Δ7-tetradecenoyl-[acp] + CO(2) + holo-[acyl-carrier protein] ⇌ a cis-Δ5-dodecenoyl-[acp] + a malonyl-[acp] in the intracellular. MNXR37315_i (EC 2.3.1.41), encoded by MetaCyc_GH1A_4680_MONOMER or MetaCyc_GH1A_350_MONOMER or MetaCyc_GH1A_2253_MONOMER or MetaCyc_GH1A_2251_MONOMER or MetaCyc_GH1A_2417_MONOMER.
- a cis-Δ3-decenoyl-[acp] + a malonyl-[acp] ⇌ a 3-oxo-cis-Δ5-dodecenoyl-[acp] + CO(2) + holo-[acyl-carrier protein] in the intracellular. MNXR37931_i, encoded by MetaCyc_GH1A_450_MONOMER or MetaCyc_GH1A_2253_MONOMER.
- H(+) + a 3-oxo-cis-Δ5-dodecenoyl-[acp] + NADPH ⇌ a 3R-hydroxy cis Δ5-dodecenoyl-[acp] + NADP(+) in the intracellular. MNXR24130_i (EC 1.1.1.100), encoded by MetaCyc_GH1A_1909_MONOMER.
- a trans-Δ3-cis-Δ5-dodecenoyl-[acp] + H2O ⇌ a 3R-hydroxy cis Δ5-dodecenoyl-[acp] in the intracellular. MNXR24131_i (EC 4.2.1.59), no gene assigned.
- H(+) + a cis-delta17-3-oxo-C36:1-[acp] + NADPH ⇌ a cis-delta17-3-hydroxyC36:1-[acp] + NADP(+) in the intracellular. MNXR64086_i (EC 1.1.1.100), encoded by MetaCyc_GH1A_1909_MONOMER.
- H(+) + a trans-Δ3-cis-Δ7-tetradecenoyl-[acp] + NADPH ⇌ a cis-Δ7-tetradecenoyl-[acp] + NADP(+) in the intracellular. MNXR20967_i (EC 1.3.1.10), no gene assigned.
- a 3-oxo-cis-Δ9-hexadecenoyl-[acp] + CO(2) + holo-[acyl-carrier protein] ⇌ a cis-Δ7-tetradecenoyl-[acp] + a malonyl-[acp] in the intracellular. MNXR37316_i (EC 2.3.1.41), encoded by MetaCyc_GH1A_4680_MONOMER or MetaCyc_GH1A_350_MONOMER or MetaCyc_GH1A_2253_MONOMER.
- CoA + CO(2) + an acetoacetyl-[acp] ⇌ acetyl-CoA(4-) + a malonyl-[acp] in the intracellular. MNXR19386_i (EC 2.3.1.180), encoded by MetaCyc_GH1A_450_MONOMER.
- H(+) + holo-[acyl-carrier protein] + malonyl-CoA ⇌ CoA + a malonyl-[acp] in the intracellular. MNXR62017_i (EC 2.3.1.39), encoded by MetaCyc_GH1A_2250_MONOMER.
- a 3-oxo-pimelyl-[acp] methyl ester + CO(2) + holo-[acyl-carrier protein] ⇌ a glutaryl-[acp] methyl ester + a malonyl-[acp] in the intracellular. MNXR37413_i (EC 2.3.1.41), encoded by MetaCyc_GH1A_2251_MONOMER or MetaCyc_GH1A_2417_MONOMER.
- a 3-oxo-glutaryl-[acp] methyl ester + CoA + CO(2) ⇌ a malonyl-[acp] + malonyl-CoA methyl ester in the intracellular. MNXR62388_i (EC 2.3.1.180), no gene assigned.
- a cis-delta15-C34:1-[acp] + a malonyl-[acp] ⇌ a cis-delta17-3-oxo-C36:1-[acp] + CO(2) + holo-[acyl-carrier protein] in the intracellular. MNXR64084_i (EC 2.3.1.41), encoded by MetaCyc_GH1A_2251_MONOMER or MetaCyc_GH1A_2417_MONOMER.
- H(+) + cis-vaccenate + holo-[acyl-carrier protein] ⇌ a cis-vaccenoyl-[acp] + H2O in the intracellular. MNXR37890_i (EC 3.1.2.14), no gene assigned.
- H(+) + a cis-vaccen-2-enoyl-[acp] + NADPH ⇌ a cis-vaccenoyl-[acp] + NADP(+) in the intracellular. MNXR23894_i, no gene assigned.
- H(+) + NADPH + 3-oxo-eicosatrienoyl-CoA ⇌ NADP(+) + 3-hydroxy-eicosatrienoyl-CoA in the intracellular. MNXR62733_i (EC 1.1.1.100), encoded by MetaCyc_GH1A_1909_MONOMER.
- H(+) + NADPH + an acetoacetyl-[acp] ⇌ NADP(+) + a (R)-3-hydroxybutanoyl-[acp] in the intracellular. MNXR23861_i (EC 1.1.1.100), encoded by MetaCyc_GH1A_1909_MONOMER.
- H2O + a crotonyl-[acp] ⇌ a (R)-3-hydroxybutanoyl-[acp] in the intracellular. MNXR20006_i (EC 4.2.1.59), no gene assigned.
- H(+) + 2 reduced ferredoxin + NADP(+) ⇌ 2 oxidized ferredoxin + NADPH in the intracellular. Ferredoxin:NADP+ oxidoreductase (EC 1.18.1.2), encoded by MetaCyc_GH1A_2847_MONOMER or MetaCyc_GH1A_2868_MONOMER. KEGG R01195.
- 3 H(+) + NH4(+) + 2 reduced ferredoxin + 2-oxoglutarate ⇌ 2 oxidized ferredoxin + H2O + L-glutamate in the intracellular. L-glutamate:ferredoxin oxidoreductase (deaminating) (EC 1.4.7.1), encoded by MetaCyc_GH1A_1723_MONOMER or MetaCyc_GH1A_3580_MONOMER or MetaCyc_GH1A_1722_MONOMER. KEGG R10086.
- CO(2) + 2 reduced ferredoxin + succinyl-CoA ⇌ CoA + 2 oxidized ferredoxin + 2-oxoglutarate in the intracellular. MNXR61480_i (EC 1.2.7.3), no gene assigned.
- H(+) + 2-oxoglutarate ⇌ CO(2) + 4-oxobutanoate in the intracellular. 2-Oxoglutarate carboxy-lyase (EC 4.1.1.71), encoded by MetaCyc_GH1A_2429_MONOMER or MetaCyc_GH1A_2891_MONOMER. KEGG R00272.
- H(+) + 2-acetyllactate + an oxidized electron acceptor ⇌ CO(2) + butane-2,3-dione + AH2 in the intracellular. MNXR63289_i, no gene assigned.
- AH2 + fumarate(2-) ⇌ succinate(2-) + an oxidized electron acceptor in the intracellular. succinate:acceptor oxidoreductase (EC 1.3.99.1), encoded by Achl_1201 or Achl_1202 or Achl_1203 or Achl_1204 or Achl_4578 or MetaCyc_GH1A_1223_MONOMER or MetaCyc_GH1A_1224_MONOMER or MetaCyc_GH1A_4682_MONOMER. KEGG R00412.
- pyruvate + AH2 ⇌ (R)-lactate + an oxidized electron acceptor in the intracellular. (R)-2-hydroxy-acid:acceptor 2-oxidoreductase (EC 1.1.99.6), encoded by MetaCyc_GH1A_30_MONOMER or MetaCyc_GH1A_37_MONOMER or MetaCyc_GH1A_135_MONOMER or MetaCyc_GH1A_147_MONOMER or MetaCyc_GH1A_196_MONOMER or MetaCyc_GH1A_222_MONOMER or MetaCyc_GH1A_474_MONOMER or MetaCyc_GH1A_717_MONOMER or MetaCyc_GH1A_3623_MONOMER. KEGG R00297.
- AH2 + benzoylsuccinyl-CoA ⇌ 2-carboxymethyl-3-hydroxyphenylpropionyl-CoA + an oxidized electron acceptor in the intracellular. MNXR63676_i, encoded by MetaCyc_GH1A_1677_MONOMER.
- H(+) + NADH(2-) + an oxidized electron acceptor ⇌ AH2 + NAD(+) in the intracellular. NADH:acceptor oxidoreductase (EC 1.6.99.3, 1.6.99.5), encoded by MetaCyc_GH1A_3716_MONOMER or MetaCyc_GH1A_3718_MONOMER. KEGG R00281.
- AH2 + (2E)-3-[(3aS,4S,5R,7aS)-5-hydroxy-7a-methyl-1-oxo-octahydro-1H-inden-4-yl]prop-2-enoyl-CoA ⇌ 5-hydroxy-3-[(3aS,4S,5R,7aS)-7a-methyl-1,5-dioxo-octahydro-1H-inden-4-yl]propanoyl-CoA + an oxidized electron acceptor in the intracellular. MNXR62680_i (EC 1.3.99.-), no gene assigned.
- H(+) + NADPH + 3-[(3aS,4S,7aS)-7a-methyl-1,5-dioxo-octahydro-1H-inden-4-yl]propanoyl-CoA ⇌ 5-hydroxy-3-[(3aS,4S,5R,7aS)-7a-methyl-1,5-dioxo-octahydro-1H-inden-4-yl]propanoyl-CoA + NADP(+) in the intracellular. MNXR22342_i (EC 1.1.1.145), no gene assigned.
- H(+) + a cis,cis-delta11,23-3-oxo-C42:2-[acp] + NADPH ⇌ a cis,cis-delta11,23-3-hydroxyC42:2-[acp] + NADP(+) in the intracellular. MNXR64075_i (EC 1.1.1.100), encoded by MetaCyc_GH1A_1909_MONOMER.
- H(+) + an oxidized flavodoxin + NADPH ⇌ a reduced flavodoxin + NADP(+) in the intracellular. MNXR20356_i (EC 1.18.1.2), encoded by MetaCyc_GH1A_2847_MONOMER or MetaCyc_GH1A_2868_MONOMER.
- H2O + dGTP(3-) + an oxidized flavodoxin ⇌ a reduced flavodoxin + GTP in the intracellular. MNXR24366_i, no gene assigned.
- H2O + dATP + an oxidized flavodoxin ⇌ ATP + a reduced flavodoxin in the intracellular. MNXR24365_i, no gene assigned.
- H2O + dCTP(3-) + an oxidized flavodoxin ⇌ a reduced flavodoxin + CTP(3-) in the intracellular. MNXR24363_i, no gene assigned.
- H2O + an oxidized flavodoxin + dUTP(3-) ⇌ UTP (3-) + a reduced flavodoxin in the intracellular. MNXR24364_i, no gene assigned.
- H(+) + 2 H(+) + UMP(2-) + 2 phosphate ⇌ UTP (3-) + 2 H2O in the intracellular. MNXR14429_i (EC 3.1.3.2, 3.6.1.29, 3.6.1.5), no gene assigned.
- H(+) + a 1,2-diacylglycerol-3-phosphate + CTP(3-) ⇌ diphosphate(3-) + a CDP-2,3,4-saturated-diacylglycerol in the intracellular. MNXR63932_i (EC 2.7.7.41), encoded by MetaCyc_GH1A_1414_MONOMER.
- a carboxy-adenylated small subunit of molybdopterin synthase + diphosphate(3-) ⇌ a small subunit of molybdopterin synthase + ATP in the intracellular. MNXR21418_i (EC 2.7.7.80), no gene assigned.
- 2 a small subunit of molybdopterin synthase + molybdopterin(3-) ⇌ 2 a thiocarboxylated small subunit of molybdopterin synthase + precursor Z + H2O in the intracellular. MNXR63500_i (EC 2.8.1.12), encoded by MetaCyc_GH1A_1475_MONOMER.
- a carboxy-adenylated small subunit of molybdopterin synthase + an [L-cysteine desulfurase]-S-sulfanyl-L-cysteine ⇌ a thiocarboxylated small subunit of molybdopterin synthase + AMP + an L-cysteine desulfurase in the intracellular. MNXR22178_i (EC 2.8.1.11), no gene assigned.
- L-cysteine zwitterion + an L-cysteine desulfurase ⇌ L-alanine zwitterion + an [L-cysteine desulfurase]-S-sulfanyl-L-cysteine in the intracellular. MNXR24160_i (EC 2.8.1.7), encoded by MetaCyc_GH1A_2439_MONOMER.
- an L-cysteine desulfurase + S-sulfanyl-[acceptor] ⇌ an [L-cysteine desulfurase]-S-sulfanyl-L-cysteine + a sulfur acceptor in the intracellular. MNXR49618_i, encoded by MetaCyc_GH1A_2439_MONOMER.
- AMP + an L-cysteine desulfurase + a thiocarboxy-adenylated-[ThiS-Protein] ⇌ an [L-cysteine desulfurase]-S-sulfanyl-L-cysteine + a carboxy-adenylated-[ThiS sulfur-carrier protein] in the intracellular. MNXR22265_i, no gene assigned.
- a ThiI sulfur-carrier protein + AMP + a thiocarboxy-adenylated-[ThiS-Protein] ⇌ a [ThiI sulfur-carrier protein]-S-sulfanylcysteine + a carboxy-adenylated-[ThiS sulfur-carrier protein] in the intracellular. MNXR24016_i, no gene assigned.
- L-cysteine zwitterion + a [ThiI sulfur-carrier protein]-L-cysteine ⇌ a [ThiI sulfur-carrier protein]-S-sulfanylcysteine + L-alanine zwitterion in the intracellular. MNXR49832_i (EC 2.8.1.7), encoded by MetaCyc_GH1A_2439_MONOMER.
- H(+) + L-cysteine zwitterion + a sulfur acceptor ⇌ L-alanine zwitterion + S-sulfanyl-[acceptor] in the intracellular. MNXR62633_i (EC 2.8.1.7), encoded by MetaCyc_GH1A_2439_MONOMER.
- H(+) + biotin + 2 5'-deoxyadenosine + 2 L-methionine zwitterion + an unsulfurated sulfur acceptor ⇌ dethiobiotin(1-) + 2 S-adenosyl-L-methionine + S-sulfanyl-[acceptor] in the intracellular. MNXR49040_i (EC 2.8.1.6), encoded by MetaCyc_GH1A_1003_MONOMER.
- H(+) + S-adenosyl-L-homocysteine + 5'-deoxyadenosine + L-methionine zwitterion + an unsulfurated sulfur acceptor + 2-methylthio-N-6-isopentyl adenosine-37 tRNA ⇌ 2 S-adenosyl-L-methionine + N-6-isopentyl adenosine-37 tRNA + S-sulfanyl-[acceptor] in the intracellular. MNXR49860_i (EC 2.8.1.-), encoded by MetaCyc_GH1A_1490_MONOMER.
- 5'-deoxy-5'-fluoroadenosine + L-methionine zwitterion ⇌ S-adenosyl-L-methionine + fluoride in the intracellular. S-adenosyl-L-methionine:fluoride adenosyltransferase (EC 2.5.1.63), no gene assigned. KEGG R09637.
- H(+) + S-adenosyl-L-homocysteine + N1-methylguanine9 in tRNA ⇌ guanine9 in tRNA + S-adenosyl-L-methionine in the intracellular. MNXR57541_i (EC 2.1.1.221), encoded by MetaCyc_GH1A_2265_MONOMER.
- H(+) + S-adenosyl-L-homocysteine + N1-methylguanine37 in tRNA ⇌ guanine37 in tRNA + S-adenosyl-L-methionine in the intracellular. MNXR57540_i (EC 2.1.1.228), encoded by MetaCyc_GH1A_2265_MONOMER.
- S-adenosyl-L-homocysteine + N7-methylguanine46 in tRNA ⇌ guanine46 in tRNA + S-adenosyl-L-methionine in the intracellular. MNXR24845_i (EC 2.1.1.33), encoded by MetaCyc_GH1A_3562_MONOMER.
- 2 H(+) + an epoxyqueuosine34 in tRNA + adenine + L-methionine zwitterion ⇌ a 7-aminomethyl-7-deazaguanosine34 in tRNA + S-adenosyl-L-methionine in the intracellular. MNXR24120_i (EC 2.4.99.17), no gene assigned.
- 7-ammoniomethyl-7-deazaguanine + a guanine34 in tRNA ⇌ a 7-aminomethyl-7-deazaguanosine34 in tRNA + guanine in the intracellular. MNXR63854_i (EC 2.4.2.29), encoded by MetaCyc_GH1A_736_MONOMER.
- H(+) + queuine + a guanine34 in tRNA ⇌ guanine + queuosine at position 34 of a tRNA in the intracellular. MNXR62085_i (EC 2.4.2.29), encoded by MetaCyc_GH1A_736_MONOMER.
- an epoxyqueuosine34 in tRNA ⇌ queuosine at position 34 of a tRNA in the intracellular. MNXR49556_i, no gene assigned.
- H2O + guanosine ⇌ aldehydo-D-ribose + guanine in the intracellular. MNXR24172_i (EC 3.2.2.1), encoded by MetaCyc_GH1A_188_MONOMER.
- beta-D-ribose ⇌ aldehydo-D-ribose in the intracellular. MNXR24255_i, no gene assigned.
- H2O + purine ribonucleoside ⇌ aldehydo-D-ribose + purine nucleobase in the intracellular. MNXR37246_i (EC 3.2.2.1), encoded by MetaCyc_GH1A_188_MONOMER.
- H2O + xanthosine ⇌ aldehydo-D-ribose + 9H-xanthine in the intracellular. MNXR24171_i (EC 3.2.2.1), encoded by MetaCyc_GH1A_188_MONOMER.
- H2O + cytidine ⇌ aldehydo-D-ribose + cytosine in the intracellular. MNXR5507_i (EC 3.2.2.-), no gene assigned.
- H2O + uridine ⇌ uracil + aldehydo-D-ribose in the intracellular. MNXR6175_i (EC 3.2.2.3), encoded by MetaCyc_GH1A_188_MONOMER.
- H2O + inosine ⇌ aldehydo-D-ribose + hypoxanthine in the intracellular. MNXR20463_i (EC 3.2.2.2), no gene assigned.
- uracil + an AP(apurinic or apyrimidinic) site created by glycosylic bond cleavage ⇌ a DNA with uracil in the intracellular. MNXR24137_i (EC 3.2.2.27), encoded by MetaCyc_GH1A_907_MONOMER.
- 2 H(+) + NADH(2-) + urate ⇌ 9H-xanthine + H2O + NAD(+) in the intracellular. MNXR26379_i (EC 1.17.1.4), encoded by MetaCyc_GH1A_3258_MONOMER.
- H(+) + NADH(2-) + a trans tetradec-2-enoyl-[acp] ⇌ a myristoyl-[acp] + NAD(+) in the intracellular. MNXR23953_i (EC 1.3.1.9), no gene assigned.
- H(+) + a myristoyl-[acp] + malonyl-CoA ⇌ CoA + CO(2) + a 3-oxo-palmitoyl-[acp] in the intracellular. MNXR63797_i (EC 2.3.1.41), encoded by MetaCyc_GH1A_4680_MONOMER or MetaCyc_GH1A_350_MONOMER or MetaCyc_GH1A_2253_MONOMER or MetaCyc_GH1A_2251_MONOMER or MetaCyc_GH1A_2417_MONOMER.
- H(+) + NADPH + a 3-oxo-palmitoyl-[acp] ⇌ an (R)-3-hydroxypalmitoyl-[acp] + NADP(+) in the intracellular. MNXR23882_i (EC 1.1.1.100), encoded by MetaCyc_GH1A_1909_MONOMER.
- H2O + a trans hexadecenoyl-[acp] ⇌ an (R)-3-hydroxypalmitoyl-[acp] in the intracellular. MNXR20008_i (EC 4.2.1.59), no gene assigned.
- H(+) + NADPH + a 3-oxo-dodecanoyl-[acp] ⇌ a (R)-3-hydroxydodecanoyl-[acp] + NADP(+) in the intracellular. MNXR23874_i (EC 1.1.1.100), encoded by MetaCyc_GH1A_1909_MONOMER.
- H2O + a trans dodec-2-enoyl-[acp] ⇌ a (R)-3-hydroxydodecanoyl-[acp] in the intracellular. MNXR23875_i (EC 4.2.1.59), no gene assigned.
- H(+) + a cis,cis-delta5,17-3-oxo-C36:2-[acp] + NADPH ⇌ a cis,cis-delta5,17-3-hydroxyC36:2[acp] + NADP(+) in the intracellular. MNXR64058_i (EC 1.1.1.100), encoded by MetaCyc_GH1A_1909_MONOMER.
- H(+) + a cis,cis-delta17,35-3-oxo-C54:2-[acp] + NADPH ⇌ a cis,cis-delta17,35-3-hydroxyC54:2-[acp] + NADP(+) in the intracellular. MNXR64025_i (EC 1.1.1.100), encoded by MetaCyc_GH1A_1909_MONOMER.
- H(+) + NADPH + a 3-oxo-decanoyl-[acp] ⇌ NADP(+) + an (R)-3-hydroxydecanoyl-[acp] in the intracellular. MNXR23871_i (EC 1.1.1.100), encoded by MetaCyc_GH1A_1909_MONOMER.
- H2O + a trans-Δ2-decenoyl-[acp] ⇌ an (R)-3-hydroxydecanoyl-[acp] in the intracellular. MNXR20342_i (EC 4.2.1.59), no gene assigned.
- H(+) + a cis,cis-delta9,21-3-oxo-C40:2-[acp] + NADPH ⇌ a cis,cis-delta9,21-3-hydroxyC40:2-[acp] + NADP(+) in the intracellular. MNXR64037_i (EC 1.1.1.100), encoded by MetaCyc_GH1A_1909_MONOMER.
- H(+) + (S)-2-hydroxy-2-ethyl-3-oxobutanoate + NADPH ⇌ (2R,3R)-2,3-dihydroxy-3-methylpentanoate + NADP(+) in the intracellular. MNXR3146_i (EC 1.1.1.86), encoded by MetaCyc_GH1A_2324_MONOMER.
- H(+) + NADPH + a 3-oxo-octanoyl-[acp] ⇌ a (R)-3-hydroxyoctanoyl-[acp] + NADP(+) in the intracellular. MNXR23868_i (EC 1.1.1.100), encoded by MetaCyc_GH1A_1909_MONOMER.
- H2O + a trans oct-2-enoyl-[acp] ⇌ a (R)-3-hydroxyoctanoyl-[acp] in the intracellular. MNXR20007_i (EC 4.2.1.59), no gene assigned.
- H(+) + a 2-alkenal + NADPH ⇌ an n-alkanal + NADP(+) in the intracellular. n-alkanal:NADP+ 2-oxidoreductase (EC 1.3.1.74), encoded by MetaCyc_GH1A_689_MONOMER. KEGG R07350.
- (S)-2,3,4,5-tetrahydrodipicolinate(2-) + NADP(+) + H2O ⇌ (4S)-4-hydroxy-2,3,4,5-tetrahydro-(2S)-dipicolinate + NADPH + H(+) in the intracellular. RXN-14014, encoded by MetaCyc_GH1A_1476_MONOMER.
- NADPH + a 3-oxo-behenoyl-[acp] ⇌ NADP(+) + a (R)-3-hydroxybehenoyl-[acp] in the intracellular. MNXR24442_i (EC 1.1.1.100), encoded by MetaCyc_GH1A_1909_MONOMER.
- H(+) + a cis,cis-delta13,31-3-oxo-C50:2-[acp] + NADPH ⇌ a cis,cis-delta13,31-3-hydroxy C50:2-[acp] + NADP(+) in the intracellular. MNXR64011_i (EC 1.1.1.100), encoded by MetaCyc_GH1A_1909_MONOMER.
- H(+) + a cis,cis-delta17,29-3-oxo-C48:2-[acp] + NADPH ⇌ a cis,cis-delta17,29-3-hydroxyC48:2-[acp] + NADP(+) in the intracellular. MNXR64079_i (EC 1.1.1.100), encoded by MetaCyc_GH1A_1909_MONOMER.
- H(+) + trans-hexadec-2-enal + NADPH ⇌ NADP(+) + hexadecanal in the intracellular. hexadecanal:NADP+ delta2-oxidoreductase (EC 1.3.1.27), encoded by MetaCyc_GH1A_689_MONOMER. KEGG R02463.
- H(+) + a cis-delta9-3-oxo-C28:1-[acp] + NADPH ⇌ a cis-delta9-3-hydroxyC28:1-[acp] + NADP(+) in the intracellular. MNXR64035_i (EC 1.1.1.100), encoded by MetaCyc_GH1A_1909_MONOMER.
- 3 H(+) + NADP(+) + divinyl protochlorophyllide a ⇌ NADPH + 131-oxo-magnesium-protoporphyrin IX 13-monomethyl ester in the intracellular. MNXR37828_i (EC 1.14.13.-), no gene assigned.
- 3 H(+) + NADP(+) + 131-oxo-magnesium-protoporphyrin IX 13-monomethyl ester ⇌ NADPH + 131-hydroxy-magnesium-protoporphyrin IX 13-monomethyl ester in the intracellular. MNXR37827_i (EC 1.14.13.-), no gene assigned.
- H2O + NADPH + magnesium-protoporphyrin IX 13-monomethyl ester ⇌ 3 H(+) + NADP(+) + 131-hydroxy-magnesium-protoporphyrin IX 13-monomethyl ester in the intracellular. MNXR52397_i (EC 1.14.13.-), no gene assigned.
- H(+) + NADPH + a 3-oxo-myristoyl-[acp] ⇌ NADP(+) + an (3R)-3-hydroxymyristoyl-[acp] in the intracellular. MNXR23878_i (EC 1.1.1.100), encoded by MetaCyc_GH1A_1909_MONOMER.
- H2O + a trans tetradec-2-enoyl-[acp] ⇌ an (3R)-3-hydroxymyristoyl-[acp] in the intracellular. MNXR23879_i (EC 4.2.1.59), no gene assigned.
- a (1'-hydroxy-3',5'-dioxo-2'-(3''-oxobutanoyl)cyclohexyl)-3,5-dioxohexanethioate-[PKS-acp] + NADPH ⇌ a (1',5'-dihydroxy-3'-oxo-2'-(3''-oxobutanoyl)cyclohexyl)-3,5-dioxohexanethioate-[PKS-acp] + NADP(+) in the intracellular. MNXR24381_i (EC 1.3.1.-), encoded by MetaCyc_GH1A_176_MONOMER or MetaCyc_GH1A_481_MONOMER or MetaCyc_GH1A_491_MONOMER or MetaCyc_GH1A_494_MONOMER or MetaCyc_GH1A_495_MONOMER or MetaCyc_GH1A_848_MONOMER or MetaCyc_GH1A_1031_MONOMER or MetaCyc_GH1A_1130_MONOMER or MetaCyc_GH1A_1671_MONOMER or MetaCyc_GH1A_1792_MONOMER or MetaCyc_GH1A_1947_MONOMER or MetaCyc_GH1A_2027_MONOMER or MetaCyc_GH1A_2668_MONOMER or MetaCyc_GH1A_2799_MONOMER or MetaCyc_GH1A_3256_MONOMER or MetaCyc_GH1A_3342_MONOMER or MetaCyc_GH1A_3741_MONOMER or MetaCyc_GH1A_3811_MONOMER.
- a (1',5'-dihydroxy-3'-oxo-2'-(3''-oxobutanoyl)cyclohexyl)-3,5-dioxohexanethioate-[PKS-acp] ⇌ a (3'-hydroxy-2'-(3''-oxobutanoyl)phenyl)-3,5-dioxohexanethioate-[PKS-acp] + 2 H2O in the intracellular. MNXR24382_i (EC 4.2.1.-), no gene assigned.
- H2O + a polyketide synthase containing an [acp] domain + 4-(3'-acetyl-5'-hydroxy-4'-oxo-1',4'-dihydronapthalen-2'-yl)-3-oxobutanoate ⇌ a (3'-hydroxy-2'-(3''-oxobutanoyl)phenyl)-3,5-dioxohexanethioate-[PKS-acp] in the intracellular. MNXR24383_i (EC 4.-.-.-), no gene assigned.
- H(+) + a cis-delta11-3-oxo-C30:1-[acp] + NADPH ⇌ a cis-delta11-3-hydroxyC30:1-[acp] + NADP(+) in the intracellular. MNXR64021_i (EC 1.1.1.100), encoded by MetaCyc_GH1A_1909_MONOMER.
- H(+) + a cis-delta7-3-oxo-C26:1-[acp] + NADPH ⇌ a cis-delta7-3-hydroxyC26:1-[acp] + NADP(+) in the intracellular. MNXR64052_i (EC 1.1.1.100), encoded by MetaCyc_GH1A_1909_MONOMER.
- H(+) + NADPH + acetoacetyl-CoA ⇌ (R)-3-hydroxybutanoyl-CoA(4-) + NADP(+) in the intracellular. MNXR63284_i (EC 1.1.1.36), encoded by MetaCyc_GH1A_1909_MONOMER.
- H(+) + a cis,cis-delta9,27-3-oxo-C46:2-[acp] + NADPH ⇌ a cis,cis-delta9,27-3-hydroxyC46:2-[acp] + NADP(+) in the intracellular. MNXR64073_i (EC 1.1.1.100), encoded by MetaCyc_GH1A_1909_MONOMER.
- H(+) + a cis,cis-delta15,27-3-oxo-C46:2-[acp] + NADPH ⇌ a cis,cis-delta15,27-3-hydroxyC46:2-[acp] + NADP(+) in the intracellular. MNXR64065_i (EC 1.1.1.100), encoded by MetaCyc_GH1A_1909_MONOMER.
- H(+) + a cis-delta21-3-oxo-C40:1-[acp] + NADPH ⇌ a cis-delta21-3-hydroxyC40:1-[acp] + NADP(+) in the intracellular. MNXR64043_i (EC 1.1.1.100), encoded by MetaCyc_GH1A_1909_MONOMER.
- H(+) + a cis,cis-delta19,37-3-oxo-C56:2-[acp] + NADPH ⇌ a cis,cis-delta19,37-3-hydroxy-C56:2-[acp] + NADP(+) in the intracellular. MNXR64059_i (EC 1.1.1.100), encoded by MetaCyc_GH1A_1909_MONOMER.